AGORA2 Bacteroides cellulosilyticus DSM 14838: ROS detoxification
Organism: Bacteroides cellulosilyticus DSM 14838
3 reactions and 5 genes.

1. Superoxide Dismutase, EC 1.15.1.1
   2 proton + 2 superoxide -> Hydrogen peroxide + O2  (cytosol)
   Genes: 537012.5.peg.3965
   KEGG R00275; MetaNetX MNXR104498

2. hydrogen peroxide reductase (thioredoxin), EC 1.11.1.7
   Hydrogen peroxide + Reduced thioredoxin -> 2 Water + Oxidized thioredoxin  (cytosol)
   Genes: 537012.5.peg.2586 or 537012.5.peg.3435 or 537012.5.peg.4460
   MetaNetX MNXR84323

3. Hydrogen-Peroxide:Hydrogen-Peroxide Oxidoreductase Ec:1.11.1.6
   2 Hydrogen peroxide -> 2 Water + O2  (cytosol)
   Genes: 537012.5.peg.1953
   MetaNetX MNXR1045